# Fatty acid degradation - Marinobacter sp. BSs20148
KEGG pathway mbs00071
Organism: Marinobacter sp. BSs20148 (Prokaryotes > Bacteria > other Gammaproteobacteria > Marinobacter)
Derived from the reference map by orthology, which does not show that the pathway is active here.
Class: Metabolism > Lipid metabolism

## beta-Oxidation (module M00087, complete in this genome)
1) Palmitoyl-CoA => trans-Hexadec-2-enoyl-CoA. Palmitoyl-CoA + FAD <=> trans-Hexadec-2-enoyl-CoA + FADH2 (R01279, EC 1.3.8.7, 1.3.8.8, 1.3.99.-). Catalysed by acyl-CoA dehydrogenase: MRBBS_2260, MRBBS_3185, MRBBS_2625; long-chain-acyl-CoA dehydrogenase: MRBBS_2575; acyl-CoA dehydrogenase: fadE (MRBBS_3603), fadE (MRBBS_3712).
2) trans-Hexadec-2-enoyl-CoA <=> (S)-3-Hydroxyhexadecanoyl-CoA. (S)-3-Hydroxyhexadecanoyl-CoA <=> trans-Hexadec-2-enoyl-CoA + H2O (R04738, EC 4.2.1.17). Catalysed by enoyl-CoA hydratase: paaF (MRBBS_3293); 3-hydroxyacyl-CoA dehydrogenase / enoyl-CoA hydratase / 3-hydroxybutyryl-CoA epimerase / enoyl-CoA isomerase: fadB (MRBBS_1699).
3) (S)-3-Hydroxyhexadecanoyl-CoA <=> 3-Oxopalmitoyl-CoA. (S)-3-Hydroxyhexadecanoyl-CoA + NAD+ <=> 3-Oxopalmitoyl-CoA + NADH + H+ (R04737, EC 1.1.1.35). Catalysed by 3-hydroxyacyl-CoA dehydrogenase / enoyl-CoA hydratase / 3-hydroxybutyryl-CoA epimerase / enoyl-CoA isomerase: fadB; 3-hydroxyacyl-CoA dehydrogenase: ehhadh (MRBBS_3168).
4) 3-Oxopalmitoyl-CoA <=> Tetradecanoyl-CoA + Acetyl-CoA. Tetradecanoyl-CoA + Acetyl-CoA <=> CoA + 3-Oxopalmitoyl-CoA (R03991, EC 2.3.1.16). Catalysed by acetyl-CoA acyltransferase: fadA (MRBBS_3167), fadA (MRBBS_1700).
5) Tetradecanoyl-CoA => trans-Tetradec-2-enoyl-CoA. Tetradecanoyl-CoA + FAD <=> trans-Tetradec-2-enoyl-CoA + FADH2 (R03990, EC 1.3.8.7, 1.3.8.8, 1.3.99.-). Catalysed by acyl-CoA dehydrogenase: MRBBS_2260, MRBBS_3185, MRBBS_2625; long-chain-acyl-CoA dehydrogenase: MRBBS_2575; acyl-CoA dehydrogenase: fadE.
6) trans-Tetradec-2-enoyl-CoA <=> (S)-3-Hydroxytetradecanoyl-CoA. (S)-3-Hydroxytetradecanoyl-CoA <=> trans-Tetradec-2-enoyl-CoA + H2O (R04740, EC 4.2.1.17). Catalysed by enoyl-CoA hydratase: paaF; 3-hydroxyacyl-CoA dehydrogenase / enoyl-CoA hydratase / 3-hydroxybutyryl-CoA epimerase / enoyl-CoA isomerase: fadB.
7) (S)-3-Hydroxytetradecanoyl-CoA <=> 3-Oxotetradecanoyl-CoA. (S)-3-Hydroxytetradecanoyl-CoA + NAD+ <=> 3-Oxotetradecanoyl-CoA + NADH (R04739, EC 1.1.1.35). Catalysed by 3-hydroxyacyl-CoA dehydrogenase / enoyl-CoA hydratase / 3-hydroxybutyryl-CoA epimerase / enoyl-CoA isomerase: fadB; 3-hydroxyacyl-CoA dehydrogenase: ehhadh.
8) 3-Oxotetradecanoyl-CoA <=> Lauroyl-CoA + Acetyl-CoA. Lauroyl-CoA + Acetyl-CoA <=> CoA + 3-Oxotetradecanoyl-CoA (R03858, EC 2.3.1.16). Catalysed by acetyl-CoA acyltransferase: fadA.
9) Lauroyl-CoA => 2-trans-Dodecenoyl-CoA. Lauroyl-CoA + FAD <=> 2-trans-Dodecenoyl-CoA + FADH2 (R03857, EC 1.3.8.7, 1.3.8.8, 1.3.99.-). Catalysed by acyl-CoA dehydrogenase: MRBBS_2260, MRBBS_3185, MRBBS_2625; long-chain-acyl-CoA dehydrogenase: MRBBS_2575; acyl-CoA dehydrogenase: fadE.
10) 2-trans-Dodecenoyl-CoA <=> (S)-3-Hydroxydodecanoyl-CoA. (S)-3-Hydroxydodecanoyl-CoA <=> 2-trans-Dodecenoyl-CoA + H2O (R04170, EC 4.2.1.17). Catalysed by enoyl-CoA hydratase: paaF; 3-hydroxyacyl-CoA dehydrogenase / enoyl-CoA hydratase / 3-hydroxybutyryl-CoA epimerase / enoyl-CoA isomerase: fadB.
11) (S)-3-Hydroxydodecanoyl-CoA <=> 3-Oxododecanoyl-CoA. (S)-3-Hydroxydodecanoyl-CoA + NAD+ <=> 3-Oxododecanoyl-CoA + NADH + H+ (R04741, EC 1.1.1.35). Catalysed by 3-hydroxyacyl-CoA dehydrogenase / enoyl-CoA hydratase / 3-hydroxybutyryl-CoA epimerase / enoyl-CoA isomerase: fadB; 3-hydroxyacyl-CoA dehydrogenase: ehhadh.
12) 3-Oxododecanoyl-CoA <=> Decanoyl-CoA + Acetyl-CoA. Decanoyl-CoA + Acetyl-CoA <=> CoA + 3-Oxododecanoyl-CoA (R04742, EC 2.3.1.16). Catalysed by acetyl-CoA acyltransferase: fadA.
13) Decanoyl-CoA => trans-Dec-2-enoyl-CoA. Decanoyl-CoA + FAD <=> trans-Dec-2-enoyl-CoA + FADH2 (R04754, EC 1.3.8.7, 1.3.8.8, 1.3.99.-). Catalysed by acyl-CoA dehydrogenase: MRBBS_2260, MRBBS_3185, MRBBS_2625; long-chain-acyl-CoA dehydrogenase: MRBBS_2575; acyl-CoA dehydrogenase: fadE.
14) trans-Dec-2-enoyl-CoA <=> (S)-Hydroxydecanoyl-CoA. (S)-Hydroxydecanoyl-CoA <=> trans-Dec-2-enoyl-CoA + H2O (R04744, EC 4.2.1.17). Catalysed by enoyl-CoA hydratase: paaF; 3-hydroxyacyl-CoA dehydrogenase / enoyl-CoA hydratase / 3-hydroxybutyryl-CoA epimerase / enoyl-CoA isomerase: fadB.
15) (S)-Hydroxydecanoyl-CoA <=> 3-Oxodecanoyl-CoA. (S)-Hydroxydecanoyl-CoA + NAD+ <=> 3-Oxodecanoyl-CoA + NADH + H+ (R04743, EC 1.1.1.35). Catalysed by 3-hydroxyacyl-CoA dehydrogenase: ehhadh.
16) 3-Oxodecanoyl-CoA <=> Octanoyl-CoA + Acetyl-CoA. Octanoyl-CoA + Acetyl-CoA <=> CoA + 3-Oxodecanoyl-CoA (R03778, EC 2.3.1.16). Catalysed by acetyl-CoA acyltransferase: fadA.
17) Octanoyl-CoA => trans-Oct-2-enoyl-CoA. Octanoyl-CoA + FAD <=> trans-Oct-2-enoyl-CoA + FADH2 (R03777, EC 1.3.8.7, 1.3.8.8, 1.3.99.-). Catalysed by acyl-CoA dehydrogenase: MRBBS_2260, MRBBS_3185, MRBBS_2625; long-chain-acyl-CoA dehydrogenase: MRBBS_2575; acyl-CoA dehydrogenase: fadE.
18) trans-Oct-2-enoyl-CoA <=> (S)-3-Hydroxyoctanoyl-CoA. (S)-3-Hydroxyoctanoyl-CoA <=> trans-Oct-2-enoyl-CoA + H2O (R04746, EC 4.2.1.17). Catalysed by enoyl-CoA hydratase: paaF; 3-hydroxyacyl-CoA dehydrogenase / enoyl-CoA hydratase / 3-hydroxybutyryl-CoA epimerase / enoyl-CoA isomerase: fadB.
19) (S)-3-Hydroxyoctanoyl-CoA <=> 3-Oxooctanoyl-CoA. (S)-3-Hydroxyoctanoyl-CoA + NAD+ <=> 3-Oxooctanoyl-CoA + NADH + H+ (R04745, EC 1.1.1.35). Catalysed by 3-hydroxyacyl-CoA dehydrogenase / enoyl-CoA hydratase / 3-hydroxybutyryl-CoA epimerase / enoyl-CoA isomerase: fadB; 3-hydroxyacyl-CoA dehydrogenase: ehhadh.
20) 3-Oxooctanoyl-CoA <=> Hexanoyl-CoA + Acetyl-CoA. Hexanoyl-CoA + Acetyl-CoA <=> CoA + 3-Oxooctanoyl-CoA (R04747, EC 2.3.1.16). Catalysed by acetyl-CoA acyltransferase: fadA.
21) Hexanoyl-CoA => trans-Hex-2-enoyl-CoA. Hexanoyl-CoA + FAD <=> trans-Hex-2-enoyl-CoA + FADH2 (R04751, EC 1.3.8.7, 1.3.8.8, 1.3.99.-). Catalysed by acyl-CoA dehydrogenase: MRBBS_2260, MRBBS_3185, MRBBS_2625; long-chain-acyl-CoA dehydrogenase: MRBBS_2575; acyl-CoA dehydrogenase: fadE.
22) trans-Hex-2-enoyl-CoA <=> (S)-Hydroxyhexanoyl-CoA. (S)-Hydroxyhexanoyl-CoA <=> trans-Hex-2-enoyl-CoA + H2O (R04749, EC 4.2.1.17). Catalysed by enoyl-CoA hydratase: paaF; 3-hydroxyacyl-CoA dehydrogenase / enoyl-CoA hydratase / 3-hydroxybutyryl-CoA epimerase / enoyl-CoA isomerase: fadB.
23) (S)-Hydroxyhexanoyl-CoA <=> 3-Oxohexanoyl-CoA. (S)-Hydroxyhexanoyl-CoA + NAD+ <=> 3-Oxohexanoyl-CoA + NADH + H+ (R04748, EC 1.1.1.35). Catalysed by 3-hydroxyacyl-CoA dehydrogenase / enoyl-CoA hydratase / 3-hydroxybutyryl-CoA epimerase / enoyl-CoA isomerase: fadB; 3-hydroxyacyl-CoA dehydrogenase: ehhadh.
24) 3-Oxohexanoyl-CoA <=> Butanoyl-CoA + Acetyl-CoA. Acetyl-CoA + Butanoyl-CoA <=> CoA + 3-Oxohexanoyl-CoA (R01177, EC 2.3.1.16, 2.3.1.9). Catalysed by acetyl-CoA C-acetyltransferase: fadA, MRBBS_2574, phbA (MRBBS_3216), MRBBS_2677; acetyl-CoA acyltransferase: fadA.
25) Butanoyl-CoA => Crotonoyl-CoA. Butanoyl-CoA + FAD <=> FADH2 + Crotonoyl-CoA (R01175, EC 1.3.8.7, 1.3.99.-). Catalysed by acyl-CoA dehydrogenase: MRBBS_2260, MRBBS_3185, MRBBS_2625; acyl-CoA dehydrogenase: fadE.
26) Crotonoyl-CoA <=> (S)-3-Hydroxybutanoyl-CoA. (S)-3-Hydroxybutanoyl-CoA <=> Crotonoyl-CoA + H2O (R03026, EC 4.2.1.17). Catalysed by enoyl-CoA hydratase: paaF; 3-hydroxyacyl-CoA dehydrogenase / enoyl-CoA hydratase / 3-hydroxybutyryl-CoA epimerase / enoyl-CoA isomerase: fadB.
27) (S)-3-Hydroxybutanoyl-CoA <=> Acetoacetyl-CoA. (S)-3-Hydroxybutanoyl-CoA + NAD+ <=> Acetoacetyl-CoA + NADH + H+ (R01975, EC 1.1.1.35). Catalysed by 3-hydroxyacyl-CoA dehydrogenase / enoyl-CoA hydratase / 3-hydroxybutyryl-CoA epimerase / enoyl-CoA isomerase: fadB; 3-hydroxyacyl-CoA dehydrogenase: ehhadh.
28) Acetoacetyl-CoA <=> Acetyl-CoA. 2 Acetyl-CoA <=> CoA + Acetoacetyl-CoA (R00238, EC 2.3.1.16, 2.3.1.9). Catalysed by acetyl-CoA C-acetyltransferase: fadA, MRBBS_2574, phbA, MRBBS_2677; acetyl-CoA acyltransferase: fadA.

## Further reactions
  Hexadecanoic acid <=> Palmitoyl-CoA. ATP + Hexadecanoic acid + CoA <=> AMP + Palmitoyl-CoA + Diphosphate (R01280, EC 6.2.1.3). Catalysed by long-chain-fatty-acid---CoA ligase: fadD (MRBBS_2155), menE (MRBBS_0225), MRBBS_3188, MRBBS_1639.
  (S)-3-Hydroxybutanoyl-CoA <=> (R)-3-Hydroxybutanoyl-CoA (R03276, EC 5.1.2.3). Catalysed by 3-hydroxyacyl-CoA dehydrogenase / enoyl-CoA hydratase / 3-hydroxybutyryl-CoA epimerase / enoyl-CoA isomerase: fadB.
  Glutaryl-CoA => Crotonoyl-CoA. Glutaryl-CoA + FAD <=> FADH2 + Crotonoyl-CoA + CO2 (R02487, EC 1.3.8.6). Catalysed by glutaryl-CoA dehydrogenase: MRBBS_3172, MRBBS_0327.
  cis,cis-3,6-Dodecadienoyl-CoA <=> trans,cis-Lauro-2,6-dienoyl-CoA (R04756, EC 5.3.3.8). Catalysed by 3-hydroxyacyl-CoA dehydrogenase / enoyl-CoA hydratase / 3-hydroxybutyryl-CoA epimerase / enoyl-CoA isomerase: fadB.
  Primary alcohol <=> Aldehyde. Primary alcohol + NAD+ <=> Aldehyde + NADH + H+ (R00623, EC 1.1.1.1). Catalysed by alcohol dehydrogenase: mdh (MRBBS_1543); S-(hydroxymethyl)glutathione dehydrogenase / alcohol dehydrogenase: frmA (MRBBS_0274).
  Aldehyde <=> Fatty acid. Aldehyde + NAD+ + H2O <=> Fatty acid + NADH + H+ (R00631, EC 1.2.1.3). Catalysed by aldehyde dehydrogenase (NAD+): yfmT (MRBBS_3883), MRBBS_3078.
  Fatty acid => omega-Hydroxy fatty acid. Fatty acid + Oxygen + 2 Reduced rubredoxin + 2 H+ <=> omega-Hydroxy fatty acid + 2 Oxidized rubredoxin + H2O (R01347, EC 1.14.15.3). Catalysed by alkane 1-monooxygenase: alkB1 (MRBBS_1602).
  Oxidized rubredoxin => Reduced rubredoxin. 2 Reduced rubredoxin + NAD+ + H+ <=> 2 Oxidized rubredoxin + NADH (R02000, EC 1.18.1.1). Catalysed by rubredoxin---NAD+ reductase: alkT (MRBBS_3587).
  Reduced rubredoxin + Alkane => Primary alcohol + Oxidized rubredoxin. Alkane + 2 Reduced rubredoxin + Oxygen + 2 H+ <=> 2 Oxidized rubredoxin + Primary alcohol + H2O (R02281, EC 1.14.15.3). Catalysed by alkane 1-monooxygenase: alkB1.

## Modules complete in this genome
  beta-Oxidation, acyl-CoA synthesis (M00086)
  beta-Oxidation (M00087)
